Bacteroides_ovatus_MODEL (pavan-kumar-s/community_modelling): Fructose and mannose metabolism
Organism: Bacteroides ovatus
17 reactions and 14 genes.
The model file names no subsystems; reactions are grouped by the subsystem or pathway that their identifiers have in BiGG, VMH, KEGG or MetaCyc, so a group may be only a fragment of its pathway.

- D-fructose-1-phosphate <=> Glycerone-phosphate + D-Glyceraldehyde in the cytosol. D-Fructose 1-phosphate D-glyceraldehyde-3-phosphate-lyase (EC 4.1.2.13), encoded by Bacteroides_ovatus.CDS.3620.
- L-Fuculose1-phosphate <=> Glycerone-phosphate + L-Lactaldehyde in the cytosol. L-Fuculose-1-phosphate lactaldehyde-lyase (EC 4.1.2.17), encoded by Bacteroides_ovatus.CDS.2927.
- L-Rhamnulose 1-phosphate <=> Glycerone-phosphate + L-Lactaldehyde in the cytosol. L-Rhamnulose-1-phosphate lactaldehyde-lyase (EC 4.1.2.19), encoded by Bacteroides_ovatus.CDS.1005.
- ATP + D-Mannose => ADP + H+ + D-mannose-6-phosphate in the cytosol. ATP:D-mannose 6-phosphotransferase (EC 2.7.1.1, 2.7.1.7), encoded by Bacteroides_ovatus.CDS.5037.
- D-mannose-6-phosphate <=> D-Mannose1-phosphate in the cytosol. D-Mannose 6-phosphate 1,6-phosphomutase (EC 5.4.2.8), encoded by Bacteroides_ovatus.CDS.5119.
- GTP + D-Mannose1-phosphate => PPi + GDP-mannose in the cytosol. GTP:alpha-D-mannose-1-phosphate guanylyltransferase (EC 2.7.7.13), encoded by Bacteroides_ovatus.CDS.4701 and Bacteroides_ovatus.CDS.2806.
- GDP-mannose => H2O + GDP-4-dehydro-D-rhamnose in the cytosol. GDP-mannose 4,6-hydro-lyase (GDP-4-dehydro-6-deoxy-D-mannose-forming) (EC 4.2.1.47), encoded by Bacteroides_ovatus.CDS.3259.
- NADP + GDP-L-fucose <=> NADPH + H+ + GDP-4-dehydro-D-rhamnose in the cytosol. GDP-L-fucose:NADP+ 4-oxidoreductase (3,5-epimerizing) (EC 1.1.1.271), encoded by Bacteroides_ovatus.CDS.3260.
- GDP + D-Mannose1-phosphate => Phosphate + GDP-mannose in the cytosol. GDP:D-mannose-1-phosphate guanylyltransferase (EC 2.7.7.22), encoded by Bacteroides_ovatus.CDS.4701 and Bacteroides_ovatus.CDS.2806.
- L-Fucose <=> L-Fuculose in the cytosol. L-fucose aldose-ketose-isomerase (EC 5.3.1.25, 5.3.1.3), encoded by Bacteroides_ovatus.CDS.2926.
- ATP + L-Fuculose => ADP + H+ + L-Fuculose1-phosphate in the cytosol. ATP:L-fuculose 1-phosphotransferase (EC 2.7.1.51), encoded by Bacteroides_ovatus.CDS.2928.
- NAD + D-Mannitol <=> NADH + H+ + D-Fructose in the cytosol. D-Mannitol:NAD+ 2-oxidoreductase (EC 1.1.1.67, 1.1.1.11), encoded by Bacteroides_ovatus.CDS.2053.
- L-Rhamnose <=> L-Rhamnulose in the cytosol. L-Rhamnose ketol-isomerase (EC 5.3.1.14), encoded by Bacteroides_ovatus.CDS.1003.
- ATP + L-Rhamnulose => ADP + H+ + L-Rhamnulose 1-phosphate in the cytosol. ATP:L-rhamnulose 1-phosphotransferase (EC 2.7.1.5), encoded by Bacteroides_ovatus.CDS.1002.
- beta-L-Rhamnose <=> L-Rhamnulose in the cytosol. L-Rhamnose ketol-isomerase (EC 5.3.1.14), encoded by Bacteroides_ovatus.CDS.1003.
- alpha-L-Rhamnose <=> L-Rhamnulose in the cytosol. L-Rhamnose ketol-isomerase (EC 5.3.1.14), encoded by Bacteroides_ovatus.CDS.1003.
- ATP + D-fructose-1-phosphate => D-fructose-1,6-bisphosphate + H+ + ADP in the cytosol. ATP:D-fructose-1-phosphate 6-phosphotransferase (EC 2.7.1.56), no gene assigned.